A KEGG organism pathway
Organism: Escherichia coli ABU 83972 (Prokaryotes > Bacteria > Enterobacteria > Escherichia)
Derived from the reference map by orthology, which does not show that the pathway is active here.

Reactions
- Trinitrotoluene => 4-Hydroxylamino-2,6-dinitrotoluene. Trinitrotoluene + 2 NADPH + 2 H+ <=> 4-Hydroxylamino-2,6-dinitrotoluene + 2 NADP+ + H2O (R08014, EC 1.-.-.-). Catalysed by nitroreductase: nfsA (ECABU_c08920); nitroreductase / dihydropteridine reductase: nfnB (ECABU_c06270); N-ethylmaleimide reductase: nemA (ECABU_c19030).
- 2,4-Diamino-6-nitrotoluene <=> 2,4-Diamino-6-hydroxylaminotoluene (R08034, EC 1.12.99.6). Catalysed by hydrogenase large subunit: hyaB (ECABU_c10060), hybC (ECABU_c34000); hydrogenase small subunit: hyaA (ECABU_c10050), hybO (ECABU_c34030).
- Trinitrotoluene => 4-Hydroxylamino-2,6-dinitrotoluene. Trinitrotoluene + 2 NADH + 2 H+ <=> 4-Hydroxylamino-2,6-dinitrotoluene + 2 NAD+ + H2O (R08017, EC 1.-.-.-). Catalysed by nitroreductase: nfsA; nitroreductase / dihydropteridine reductase: nfnB; N-ethylmaleimide reductase: nemA.
- Trinitrotoluene => 2-Hydroxylamino-4,6-dinitrotoluene. Trinitrotoluene + 2 NADH + 2 H+ <=> 2-Hydroxylamino-4,6-dinitrotoluene + 2 NAD+ + H2O (R08042, EC 1.-.-.-). Catalysed by nitroreductase: nfsA; nitroreductase / dihydropteridine reductase: nfnB; N-ethylmaleimide reductase: nemA.

This pathway is Nitrotoluene degradation - Escherichia coli ABU 83972.
KEGG pathway eab00633
Class: Metabolism > Xenobiotics biodegradation and metabolism
